1415775.6 (emmamglass/PATHGENN): Primary bile acid biosynthesis
Organism: Clostridium baratii str. Sullivan
4 reactions and 1 gene.
The model file names no subsystems; reactions are grouped by the subsystem or pathway that their identifiers have in BiGG, VMH, KEGG or MetaCyc, so a group may be only a fragment of its pathway.
Gene identifiers with a prefix, such as ops:A8A54_06885, appear to be sequence matches in KEGG and can belong to other species.

1. Glycochenodeoxycholate amidohydrolase (rxn02795_c), EC 3.5.1.24
   Glycochenodeoxycholate + H2O ⇌ Chenodiol + Glycine  (cytosol)
   Genes: ops:A8A54_06885

2. Glycocholate amidohydrolase (rxn04068_c), EC 3.5.1.24
   Glycocholate + H2O ⇌ Cholate + Glycine  (cytosol)
   Genes: ops:A8A54_06885

3. Taurocholate amidohydrolase (rxn02015_c), EC 3.5.1.24
   Taurocholate + H2O ⇌ Taurine + Cholate  (cytosol)
   Genes: ops:A8A54_06885

4. chenodeoxycholoyltaurine amidohydrolase (rxn02796_c), EC 3.5.1.24, 3.5.1.74
   Taurochenodeoxycholate + H2O ⇌ Taurine + Chenodiol  (cytosol)
   Genes: ops:A8A54_06885